One subsystem of AGORA2 Stenotrophomonas maltophilia EPM1, a genome-scale metabolic model of Stenotrophomonas maltophilia EPM1, version 2.01: 50 reactions and 59 genes.

1. (R)-2,3-Dihydroxy-3-methylpentanoate:NADP+ oxidoreductase, EC 1.1.1.86
   (R)-2,3-Dihydroxy-3-methylpentanoate + NADP+ ⇌ (R)-3-Hydroxy-3-methyl-2-oxopentanoate + H+ + NADPH  (cytosol)
   Genes: (EPM1_RS03660 or WP_005414403.1) or (EPM1_RS03660 or WP_005414403.1)

2. (S)-2-Aceto-2-hydroxybutanoate isomerase, EC 1.1.1.86, 5.4.99.3
   (S)-2-Aceto-2-hydroxybutanoate ⇌ (R)-3-Hydroxy-3-methyl-2-oxopentanoate  (cytosol)
   Genes: (WP_005414403.1 or EPM1_RS03660) or (EPM1_RS03660 or WP_005414403.1)

3. (S)-2-methylbutanoyl-CoA:enzyme N6-(dihydrolipoyl)lysine S-(2-methylbutanoyl)transferase, EC 2.3.1.168
   2-methylbutanoyl-CoA(4-) + dihydrolipoamide ⇌ S-(2-Methylbutanoyl)-dihydrolipoamide + CoA  (cytosol)
   Genes: WP_005414715.1

4. 3-methylbutanoyl-CoA:enzyme N6-(dihydrolipoyl)lysine, EC 2.3.1.168
   dihydrolipoamide + Isovaleryl-CoA ⇌ S-(2-Methylbutanoyl)-dihydrolipoamide + CoA  (cytosol)
   Genes: WP_005414715.1

5. LPAMMBT2, EC 1.2.4.4
   2-Methyl-1-hydroxybutyl-TPP + lipoamide ⇌ S-(2-Methylbutanoyl)-dihydrolipoamide + Thiamine diphosphate  (cytosol)
   Genes: (EPM1_RS06965 or EPM1_RS01670) and (EPM1_RS01665 or EPM1_RS06965)

6. Branched-chain alpha-keto acid dehydrogenase, E1 component, beta subunit (EC 1.2.4.4)
   3-methyl-2-oxobutanoate + H+ + Thiamine diphosphate → 2-Methyl-1-hydroxypropyl-TPP + CO2  (cytosol)
   Genes: (EPM1_RS01670 or EPM1_RS06965) and (EPM1_RS06965 or EPM1_RS01665)

7. LPAMMPT, EC 1.2.4.4
   2-Methyl-1-hydroxypropyl-TPP + lipoamide ⇌ S-(2-Methylpropanoyl)-dihydrolipoamide + Thiamine diphosphate  (cytosol)
   Genes: (EPM1_RS01665 or EPM1_RS06965) and (EPM1_RS01670 or EPM1_RS06965)

8. 2-methylpropanoyl-coa[c]:enzyme N6-(dihydrolipoyl)lysine, EC 2.3.1.168
   dihydrolipoamide + isobutyryl-CoA(4-) ⇌ S-(2-Methylpropanoyl)-dihydrolipoamide + CoA  (cytosol)
   Genes: WP_005414715.1

9. 3 methyl 2 oxopentanoate decarboxylase, EC 1.2.4.4
   3-methyl-2-oxopentanoate + H+ + Thiamine diphosphate → 2-Methyl-1-hydroxybutyl-TPP + CO2  (cytosol)
   Genes: (EPM1_RS01665 or EPM1_RS06965) and (EPM1_RS06965 or EPM1_RS01670)

10. 4-methyl-2-oxopentanoate decarboxylase, EC 1.2.4.4
   4-methyl-2-oxopentanoate + H+ + Thiamine diphosphate → 3-Methyl-1-hydroxybutyl-TPP + CO2  (cytosol)
   Genes: (EPM1_RS06965 or EPM1_RS01665) and (EPM1_RS01670 or EPM1_RS06965)

11. LPAMMBT, EC 1.2.4.4
   3-Methyl-1-hydroxybutyl-TPP + lipoamide ⇌ S-(3-Methylbutanoyl)-dihydrolipoamide + Thiamine diphosphate  (cytosol)
   Genes: (EPM1_RS06965 or EPM1_RS01665) and (EPM1_RS06965 or EPM1_RS01670)

12. (S)-2-Aceto-2-hydroxybutanoate pyruvate-lyase (carboxylating), EC 2.2.1.6
   2-Oxobutanoate + Hydroxy ethyl Thiamin diphosphate ⇌ (S)-2-Aceto-2-hydroxybutanoate + Thiamine diphosphate  (cytosol)
   Genes: (EPM1_RS03650 and EPM1_RS03655) or K7574_RS17195

13. pyruvatethiamin diphosphate acetaldehydetransferase, EC 2.2.1.6
   H+ + Pyruvate + Thiamine diphosphate → CO2 + Hydroxy ethyl Thiamin diphosphate  (cytosol)
   Genes: (EPM1_RS03650 and EPM1_RS03655) or (EPM1_RS12715 or EPM1_RS18595) or K7574_RS17195

14. 2-Acetolactate pyruvate-lyase (carboxylating), EC 2.2.1.6
   (S)-2-Acetolactate + Thiamine diphosphate ⇌ Hydroxy ethyl Thiamin diphosphate + Pyruvate  (cytosol)
   Genes: (EPM1_RS03655 and EPM1_RS03650) or K7574_RS17195

15. acetolactate synthase, EC 2.2.1.6
   H+ + 2 Pyruvate → (S)-2-Acetolactate + CO2  (cytosol)
   Genes: K7574_RS17195

16. (S)-2-Acetolactate isomerase, EC 5.4.99.3, 1.1.1.86
   (S)-2-Acetolactate ⇌ 2-Oxo-3-hydroxyisovalerate  (cytosol)
   Genes: EPM1_RS03660 or WP_005414403.1

17. ketol-acid reductoisomerase (2,3-dihydroxy-3-methylbutanoate), EC 1.1.1.86
   (R)-2,3-Dihydroxy-3-methylbutanoate + NADP+ ⇌ 2-Oxo-3-hydroxyisovalerate + H+ + NADPH  (cytosol)
   Genes: (WP_005414403.1 or EPM1_RS03660) or (WP_005414403.1 or EPM1_RS03660)

18. ketol-acid reductoisomerase (2,3-dihydroxy-3-methylbutanoate), EC 1.1.1.86
   (R)-2,3-Dihydroxy-3-methylbutanoate + NADP+ ⇌ (S)-2-Acetolactate + H+ + NADPH  (cytosol)
   Genes: (EPM1_RS03660 or WP_005414403.1) or (EPM1_RS03660 or WP_005414403.1)

19. Lipoamide synthase, EC 1.2.4.1
   S-Acetyldihydrolipoamide + Thiamine diphosphate → Hydroxy ethyl Thiamin diphosphate + lipoamide  (cytosol)
   Genes: EPM1_RS18595 or EPM1_RS12715

20. (S)-2-methylbutanoyl-coa[c]:acceptor 2,3-oxidoreductase, EC 1.3.8.1, 1.3.8.7, 1.3.99.12
   2-methylbutanoyl-CoA(4-) + FAD ⇌ 2-methylcrotonoyl-CoA(4-) + FADH2  (cytosol)
   Genes: EPM1_RS19345

21. 3-hydroxyisobutyryl-CoA hydrolase, EC 3.1.2.4
   (S)-3-Hydroxyisobutyryl-CoA + H2O → 3-hydroxy-2-methylpropanoate + CoA + H+  (cytosol)
   Genes: (EPM1_RS19335 or WP_005411947.1) or (EPM1_RS19335 or WP_005411947.1)

22. 3 hydroxyisobutyrate dehydrogenase, EC 1.1.1.31
   3-hydroxy-2-methylpropanoate + NAD+ → 2-methyl-3-oxopropanoate + H+ + NADH  (cytosol)
   Genes: (EPM1_RS19330 or mmsB) or (EPM1_RS05220 or WP_005414196.1 or EPM1_RS11590 or EPM1_RS11115) or (EPM1_RS19330 or mmsB)

23. methylmalonate-semialdehyde dehydrogenase, EC 1.2.1.27
   2-methyl-3-oxopropanoate + CoA + NAD+ → CO2 + NADH + Propanoyl-CoA  (cytosol)
   Genes: EPM1_RS19350

24. (S)-2-methylbutanoyl-CoA:oxygen 2,3-oxidoreductase, EC 1.3.8.1
   2 2-methylbutanoyl-CoA(4-) + O2 → 2 2-methylcrotonoyl-CoA(4-) + 2 H2O  (cytosol)
   Genes: EPM1_RS04885 or EPM1_RS07120 or EPM1_RS08285

25. 3-Methylbutanoyl-CoA:(acceptor) 2,3-oxidoreductase, EC 1.3.8.4
   FAD + Isovaleryl-CoA ⇌ 3-methylbut-2-enoyl-CoA(4-) + FADH2  (cytosol)
   Genes: K7574_RS01185 or EPM1_RS19455

26. Methylcrotonyl-CoA carboxylase, EC 6.4.1.4
   3-methylbut-2-enoyl-CoA(4-) + ATP + Bicarbonate ⇌ trans-3-methylglutaconyl-CoA(5-) + ADP + H+ + phosphate  (cytosol)
   Genes: EPM1_RS19465 or ((K7574_RS01180 or EPM1_RS19460) and unknown gene)

27. (S)-3-Hydroxy-3-methylglutaryl-CoA hydro-lyase, EC 4.2.1.18
   Hydroxymethylglutaryl-CoA ⇌ trans-3-methylglutaconyl-CoA(5-) + H2O  (cytosol)
   Genes: EPM1_RS11100 or EPM1_RS11100

28. acyl-CoA dehydrogenase (Isobutiryl-CoA), EC 1.3.8.1
   2 isobutyryl-CoA(4-) + O2 → 2 2-Methylprop-2-enoyl-CoA + 2 H2O  (cytosol)
   Genes: EPM1_RS07120 or EPM1_RS04885 or EPM1_RS08285

29. 2-Methylpropanoyl-coa[c]:(acceptor) 2,3-oxidoreductase, EC 1.3.8.1, 1.3.8.7, 1.3.99.12
   FAD + isobutyryl-CoA(4-) ⇌ 2-Methylprop-2-enoyl-CoA + FADH2  (cytosol)
   Genes: EPM1_RS19345

30. L-2-aminohexanedioate:L-cysteine:L-valine ligase (AMP-forming, valine-inverting)
   L-2-aminoadipate(1-) + 3 ATP + L-cysteine + H2O + L-valine ⇌ 3 AMP + delta(L-2-Aminoadipyl)-L-cysteinyl-D-valine + 3 H+ + 3 Diphosphate  (cytosol)
   Genes: WP_005414251.1

31. (2S)-alpha-Leucine 2,3-aminomutase
   L-leucine ⇌ (3R)-beta-Leucine  (cytosol)
   Genes: WP_005413702.1

32. dihydroxy-acid dehydratase (2,3-dihydroxy-3-methylbutanoate), EC 4.2.1.9
   (R)-2,3-Dihydroxy-3-methylbutanoate → 3-methyl-2-oxobutanoate + H2O  (cytosol)
   Genes: WP_005414820.1 or EPM1_RS01090

33. 3-methyl-2-oxobutanoate synthase, EC 2.3.3.13, 4.1.3.12
   3-Carboxy-3-hydroxy-4-methylpentanoate + CoA + H+ ⇌ 3-methyl-2-oxobutanoate + Acetyl-CoA + H2O  (cytosol)
   Genes: EPM1_RS03640 or WP_005414407.1

34. Valine dehydrogenase (NAD+), EC 1.4.1.23
   H2O + NAD+ + L-valine ⇌ 3-methyl-2-oxobutanoate + H+ + NADH + Ammonium  (cytosol)
   Genes: EPM1_RS05080 or K7574_RS15290

35. Valine Transaminase, EC 2.6.1.42, 2.6.1.6
   2-Oxoglutarate + L-valine ⇌ 3-methyl-2-oxobutanoate + L-glutamate  (cytosol)
   Genes: EPM1_RS17035

36. Isoleucine Transaminase, EC 2.6.1.42
   2-Oxoglutarate + L-isoleucine ⇌ 3-methyl-2-oxopentanoate + L-glutamate  (cytosol)
   Genes: EPM1_RS17035

37. Leucine Transaminase, EC 2.6.1.42, 2.6.1.6, 2.6.1.67
   2-Oxoglutarate + L-leucine ⇌ 4-methyl-2-oxopentanoate + L-glutamate  (cytosol)
   Genes: EPM1_RS17035

38. Dihydroxy-acid dehydratase (2,3-dihydroxy-3-methylpentanoate), EC 4.2.1.9
   (R)-2,3-Dihydroxy-3-methylpentanoate → 3-methyl-2-oxopentanoate + H2O  (cytosol)
   Genes: WP_005414820.1 or EPM1_RS01090

39. (2R,3S)-3-methylmalate:NAD+ oxidoreductase
   D-erythro-3-Methylmalate + NAD+ → 2-Oxobutanoate + CO2 + NADH  (cytosol)
   Genes: EPM1_RS03620 or WP_005410954.1

40. 3-isopropylmalate dehydrogenase (EC 1.1.1.85)
   3-Carboxy-2-hydroxy-4-methylpentanoate + NAD+ ⇌ 3-Carboxy-4-methyl-2-oxopentanoate + H+ + NADH  (cytosol)
   Genes: (EPM1_RS03620 or WP_005410954.1) or (WP_005410954.1 or EPM1_RS03620)

41. 2-Oxo-4-methyl-3-carboxypentanoate decarboxylation, EC 1.1.1.85
   3-Carboxy-4-methyl-2-oxopentanoate + H+ → 4-methyl-2-oxopentanoate + CO2  (cytosol)
   Genes: EPM1_RS03620 or WP_005410954.1

42. 3-isopropylmalate dehydratase, EC 4.2.1.33
   3-Carboxy-2-hydroxy-4-methylpentanoate ⇌ 2-Isopropylmaleate + H2O  (cytosol)
   Genes: (EPM1_RS03625 or WP_005414409.1) or (WP_005414408.1 or EPM1_RS03630) or ((WP_005414408.1 or EPM1_RS03630) and (EPM1_RS03625 or WP_005414409.1))

43. 2-isopropylmalate hydratase, EC 4.2.1.33
   2-Isopropylmaleate + H2O ⇌ 3-Carboxy-3-hydroxy-4-methylpentanoate  (cytosol)
   Genes: (EPM1_RS03625 or WP_005414409.1) or (EPM1_RS03630 or WP_005414408.1) or ((WP_005414408.1 or EPM1_RS03630) and (WP_005414409.1 or EPM1_RS03625))

44. L-leucine:NAD+ oxidoreductase(deaminating) irreversible
   H2O + L-leucine + NAD+ → 4-methyl-2-oxopentanoate + H+ + NADH + Ammonium  (cytosol)
   Genes: K7574_RS15290 or EPM1_RS05080

45. ile-L[c]:nad[c]+ oxidoreductase(deaminating) irreversible
   H2O + L-isoleucine + NAD+ → 3-methyl-2-oxopentanoate + H+ + NADH + Ammonium  (cytosol)
   Genes: EPM1_RS05080 or K7574_RS15290

46. 2-Methylacetyl-CoA thiolase, EC 2.3.1.16
   2-methylacetoacetyl-CoA(4-) + CoA → Acetyl-CoA + Propanoyl-CoA  (cytosol)
   Genes: EPM1_RS19815 or EPM1_RS11585 or EPM1_RS05090 or WP_005414213.1

47. (2R,3S)-2-methylmalyl-CoA hydro-lyase (2-methylfumaryl-CoA-forming)
   L-erythro-3-Methylmalyl-CoA ⇌ H2O + H+ + Mesaconyl-CoA  (cytosol)
   Genes: rpfF or WP_005412773.1 or WP_005412624.1 or WP_005414196.1 or EPM1_RS14860 or EPM1_RS05220 or WP_005409472.1 or EPM1_RS11590 or K7574_RS01325 or WP_005413121.1

48. methylmalonate-semialdehyde dehydrogenase (malonic semialdehyde), EC 1.2.1.27
   CoA + 3-oxopropanoate + NAD+ → Acetyl-CoA + CO2 + NADH  (cytosol)
   Genes: EPM1_RS19350

49. 3-oxoacid CoA-transferase (Succinyl-CoA: acetoacetate), EC 2.8.3.5
   Acetoacetate + Succinyl-CoA → Acetoacetyl-CoA + Succinate  (cytosol)
   Genes: EPM1_RS17950 or EPM1_RS17955

50. L-Valine carboxy-lyase
   H+ + L-valine ⇌ CO2 + Isobutylamine  (cytosol)
   Genes: K7574_RS12420

Subsystem: Valine, leucine, and isoleucine metabolism